One subsystem of unknown_taxon_SEED_model (freiburgermsu/CommScores), a genome-scale metabolic model of an organism or community that the file does not name: 9 reactions and 9 genes.
The model file names no subsystems; reactions are grouped by the subsystem or pathway that their identifiers have in BiGG, VMH, KEGG or MetaCyc, so a group may be only a fragment of its pathway.

1. Octanoyl-CoA:oxygen 2-oxidoreductase, EC 1.3.3.6, 1.3.99.-, 1.3.99.13
   FAD + H+ + Octanoyl-CoA <-> FADH2 + (2E)-Octenoyl-CoA  (cytosol)
   Genes: LA_S10_assembly.RAST.CDS.1199

2. (S)-3-Hydroxybutanoyl-CoA:NAD+ oxidoreductase, EC 1.1.1.211, 1.1.1.35
   NAD + (S)-3-Hydroxybutyryl-CoA <-> NADH + H+ + Acetoacetyl-CoA  (cytosol)
   Genes: (LA_S10_assembly.RAST.CDS.2425 or LA_S10_assembly.RAST.CDS.3953) or (LA_S10_assembly.RAST.CDS.2425 or LA_S10_assembly.RAST.CDS.3953)

3. Acetyl-CoA:acetyl-CoA C-acetyltransferase, EC 2.3.1.9
   2 Acetyl-CoA <-> CoA + Acetoacetyl-CoA  (cytosol)
   Genes: (LA_S10_assembly.RAST.CDS.2426 or LA_S10_assembly.RAST.CDS.2426_mRNA or LA_S10_assembly.RAST.CDS.3952 or LA_S10_assembly.RAST.CDS.3952_mRNA) or (LA_S10_assembly.RAST.CDS.2686 or LA_S10_assembly.RAST.CDS.2686_mRNA)

4. Decanoyl-CoA:(acceptor) 2,3-oxidoreductase, EC 1.3.3.6, 1.3.99.-, 1.3.99.13
   FAD + H+ + Decanoyl-CoA <-> FADH2 + (2E)-Decenoyl-CoA  (cytosol)
   Genes: LA_S10_assembly.RAST.CDS.1199

5. Tetradecanoyl-CoA:(acceptor) 2,3-oxidoreductase, EC 1.3.3.6, 1.3.99.-, 1.3.99.13
   FAD + H+ + Myristoyl-CoA <-> FADH2 + (2E)-Tetradecenoyl-CoA  (cytosol)
   Genes: LA_S10_assembly.RAST.CDS.1199

6. (S)-3-Hydroxybutanoyl-CoA 3-epimerase, EC 5.1.2.3
   (S)-3-Hydroxybutyryl-CoA <-> (R)-3-Hydroxybutanoyl-CoA  (cytosol)
   Genes: LA_S10_assembly.RAST.CDS.2425 or LA_S10_assembly.RAST.CDS.3953

7. Palmitoyl-CoA:oxygen 2-oxidoreductase, EC 1.3.3.6, 1.3.8.9, 1.3.99.-
   FAD + H+ + Palmitoyl-CoA <-> FADH2 + (2E)-Hexadecenoyl-CoA  (cytosol)
   Genes: LA_S10_assembly.RAST.CDS.1199

8. Hexanoyl-CoA:(acceptor) 2,3-oxidoreductase, EC 1.3.3.6, 1.3.8.1, 1.3.99.-
   FAD + H+ + Hexanoyl-CoA <-> FADH2 + (2E)-Hexenoyl-CoA  (cytosol)
   Genes: LA_S10_assembly.RAST.CDS.1199

9. (S)-3-Hydroxybutanoyl-CoA hydro-lyase, EC 4.2.1.-, 4.2.1.17, 4.2.1.55
   (S)-3-Hydroxybutyryl-CoA -> H2O + Crotonyl-CoA  (cytosol)
   Genes: LA_S10_assembly.RAST.CDS.2425 or LA_S10_assembly.RAST.CDS.3953

Subsystem: Fatty Acid Degradation